Pathway: Biosynthesis of secondary metabolites - Perca fluviatilis (European perch) (part 1 of 2)
KEGG pathway pflt01110
Organism: Perca fluviatilis (European perch) (Eukaryotes > Animals > Fishes > other Teleostei)
Projected from a reference pathway through KEGG orthologs, so not all of it need apply to this organism.
Only part of this genome's gene assignments is listed here.
Class: Pathway map

Heme biosynthesis, animals and fungi, glycine => heme (module M00868, complete in this genome):
Step 1: Glycine <=> 5-Aminolevulinate. Succinyl-CoA + Glycine <=> 5-Aminolevulinate + CoA + CO2 (R00830, EC 2.3.1.37). Catalysed by 5-aminolevulinate synthase: alas1 (120557364), alas2 (120558675).
Step 2: 5-Aminolevulinate <=> Porphobilinogen. 2 5-Aminolevulinate <=> Porphobilinogen + 2 H2O (R00036, EC 4.2.1.24). Catalysed by porphobilinogen synthase: alad (120545601).
Step 3: Porphobilinogen <=> Hydroxymethylbilane. 4 Porphobilinogen + H2O <=> Hydroxymethylbilane + 4 Ammonia (R00084, EC 2.5.1.61). Catalysed by hydroxymethylbilane synthase: 120549246.
Step 4: Hydroxymethylbilane <=> Uroporphyrinogen III. Hydroxymethylbilane <=> Uroporphyrinogen III + H2O (R03165, EC 4.2.1.75). Catalysed by uroporphyrinogen-III synthase: uros (120550606).
Step 5: Uroporphyrinogen III <=> Coproporphyrinogen III. Uroporphyrinogen III <=> Coproporphyrinogen III + 4 CO2 (R03197, EC 4.1.1.37). Catalysed by uroporphyrinogen decarboxylase: urod (120567945).
Step 6: Coproporphyrinogen III <=> Protoporphyrinogen IX. Coproporphyrinogen III + Oxygen <=> Protoporphyrinogen IX + 2 CO2 + 2 H2O (R03220, EC 1.3.3.3). Catalysed by coproporphyrinogen III oxidase: cpox (120566067).
Step 7: Protoporphyrinogen IX <=> Protoporphyrin. Reaction R03222.
Step 8: Protoporphyrin <=> Heme. Reaction R00310.

Photorespiration (module M00532, partly present):
Step 1: D-Ribulose 1,5-bisphosphate <=> 2-Phosphoglycolate + 3-Phospho-D-glycerate. Reaction R03140.
Step 2: 2-Phosphoglycolate <=> Glycolate. 2-Phosphoglycolate + H2O <=> Glycolate + Orthophosphate (R01334, EC 3.1.3.18). Catalysed by phosphoglycolate phosphatase: pgp (120551333).
Step 3: Glycolate + Oxygen <=> Glyoxylate + Hydrogen peroxide (R00475, EC 1.1.3.15). Catalysed by (S)-2-hydroxy-acid oxidase: hao2 (120570022), hao1 (120574055).
Step 4: Hydrogen peroxide <=> Oxygen. 2 Hydrogen peroxide <=> Oxygen + 2 H2O (R00009, EC 1.11.1.6). Catalysed by catalase: cat (120563482).
Step 5: From the product of step 3: Glyoxylate + L-Glutamate <=> 2-Oxoglutarate + Glycine. Glycine + 2-Oxoglutarate <=> Glyoxylate + L-Glutamate (R00372, EC 2.6.1.44). Catalysed by alanine-glyoxylate transaminase / (R)-3-amino-2-methylpropionate-pyruvate transaminase: agxt2 (120545192); alanine-glyoxylate transaminase / serine-glyoxylate transaminase / serine-pyruvate transaminase: agxta (120565463), agxtb (120567977).
* Alternative to step 5: Glyoxylate => Glycine. L-Alanine + Glyoxylate <=> Pyruvate + Glycine (R00369, EC 2.6.1.44). Catalysed by alanine-glyoxylate transaminase / (R)-3-amino-2-methylpropionate-pyruvate transaminase: agxt2; alanine-glyoxylate transaminase / serine-glyoxylate transaminase / serine-pyruvate transaminase: agxta, agxtb.
Step 6: Glycine <=> L-Serine. Reaction R00945.
Step 7: L-Serine + Glyoxylate <=> Hydroxypyruvate + Glycine (R00588, EC 2.6.1.45). Catalysed by alanine-glyoxylate transaminase / serine-glyoxylate transaminase / serine-pyruvate transaminase: agxta, agxtb.
Step 8: Hydroxypyruvate <=> D-Glycerate. D-Glycerate + NAD+ <=> Hydroxypyruvate + NADH + H+ (R01388, EC 1.1.1.81). Catalysed by glyoxylate/hydroxypyruvate reductase: grhpra (120566443). Alternatively: D-Glycerate + NADP+ <=> Hydroxypyruvate + NADPH + H+ (R01392, EC 1.1.1.79, 1.1.1.81). Catalysed by glyoxylate/hydroxypyruvate reductase: grhpra.
Step 9: D-Glycerate <=> 3-Phospho-D-glycerate. Reaction R01514.
Step 10: From the product of step 7: Glycine <=> Ammonia. Glycine + Tetrahydrofolate + NAD+ <=> 5,10-Methylenetetrahydrofolate + Ammonia + CO2 + NADH + H+ (R01221, EC 1.4.1.27). Catalysed by dihydrolipoyl dehydrogenase: dldh (120564245); glycine cleavage system T protein (aminomethyltransferase): amt (120558825); glycine cleavage system H protein: gcshb (120555766), 120563913.

Ornithine-ammonia cycle (module M00978, partly present):
Step 1: Ammonia <=> L-Glutamine. ATP + L-Glutamate + Ammonia <=> ADP + Orthophosphate + L-Glutamine (R00253, EC 6.3.1.2). Catalysed by glutamine synthetase: 120544929, glulb (120566165), glula (120568392).
Step 2: L-Glutamine <=> Carbamoyl phosphate. 2 ATP + L-Glutamine + HCO3- + H2O <=> 2 ADP + Orthophosphate + L-Glutamate + Carbamoyl phosphate (R00575, EC 6.3.5.5). Catalysed by carbamoyl-phosphate synthase / aspartate carbamoyltransferase / dihydroorotase: cad (120546433).
Step 3: Carbamoyl phosphate <=> L-Citrulline. Carbamoyl phosphate + L-Ornithine <=> Orthophosphate + L-Citrulline (R01398, EC 2.1.3.3). Catalysed by ornithine carbamoyltransferase: otc (120569254).
Step 4: L-Citrulline <=> N-(L-Arginino)succinate. ATP + L-Citrulline + L-Aspartate <=> AMP + Diphosphate + N-(L-Arginino)succinate (R01954, EC 6.3.4.5). Catalysed by argininosuccinate synthase: ass1 (120545442).
Step 5: N-(L-Arginino)succinate <=> L-Arginine. N-(L-Arginino)succinate <=> Fumarate + L-Arginine (R01086, EC 4.3.2.1). Catalysed by argininosuccinate lyase: asl (120544021).
Step 6: L-Arginine <=> CO2 + Ammonia. Reaction R13308.

Further reactions:
* 4alpha-Methyl-5alpha-ergosta-8,14,24(28)-trien-3beta-ol <=> 4alpha-Methylfecosterol. 4alpha-Methyl-5alpha-ergosta-8,14,24(28)-trien-3beta-ol + NADPH + H+ <=> 4alpha-Methylfecosterol + NADP+ (R07483, EC 1.3.1.70). Catalysed by Delta14-sterol reductase: tm7sf2 (120544057).
* 4alpha-Methylfecosterol <=> 24-Methylenelophenol (R07484, EC 5.3.3.5). Catalysed by cholestenol Delta-isomerase: 120558908.
* Delta7-Avenasterol <=> 5-Dehydroavenasterol. Delta7-Avenasterol + 2 Ferrocytochrome b5 + Oxygen + 2 H+ <=> 5-Dehydroavenasterol + 2 Ferricytochrome b5 + 2 H2O (R07486, EC 1.14.19.20). Catalysed by Delta7-sterol 5-desaturase: 120544618.
* Isofucosterol <=> beta-Sitosterol. Isofucosterol + NADPH + H+ <=> beta-Sitosterol + NADP+ (R07488, EC 1.3.1.-). Catalysed by Delta24-sterol reductase: dhcr24 (120564996).
* Episterol <=> 5-Dehydroepisterol. Episterol + 2 Ferrocytochrome b5 + Oxygen + 2 H+ <=> 5-Dehydroepisterol + 2 Ferricytochrome b5 + 2 H2O (R07491, EC 1.14.19.20). Catalysed by Delta7-sterol 5-desaturase: 120544618.
* 24-Methylenecholesterol <=> Campesterol. 24-Methylenecholesterol + NADPH + H+ <=> Campesterol + NADP+ (R07493, EC 1.3.1.-). Catalysed by Delta24-sterol reductase: dhcr24.
* trans,trans-Farnesyl diphosphate <=> Presqualene diphosphate. 2 trans,trans-Farnesyl diphosphate <=> Diphosphate + Presqualene diphosphate (R00702, EC 2.5.1.21). Catalysed by farnesyl-diphosphate farnesyltransferase: fdft1 (120546314).
* Presqualene diphosphate <=> Squalene. Presqualene diphosphate + NADPH + H+ <=> Diphosphate + Squalene + NADP+ (R02872, EC 2.5.1.21). Catalysed by farnesyl-diphosphate farnesyltransferase: fdft1.
* Squalene <=> (S)-2,3-Epoxysqualene. Squalene + Oxygen + [Reduced NADPH---hemoprotein reductase] <=> (S)-2,3-Epoxysqualene + [Oxidized NADPH---hemoprotein reductase] + H2O (R02874, EC 1.14.14.17). Catalysed by squalene monooxygenase: sqlea (120562260).
* (S)-2,3-Epoxysqualene <=> Lanosterol (R03199, EC 5.4.99.7). Catalysed by lanosterol synthase: 120570458.
* 4,4-Dimethyl-5alpha-cholesta-8,14,24-trien-3beta-ol <=> 14-Demethyllanosterol. 14-Demethyllanosterol + NADP+ <=> 4,4-Dimethyl-5alpha-cholesta-8,14,24-trien-3beta-ol + NADPH + H+ (R05639, EC 1.3.1.70). Catalysed by Delta14-sterol reductase: tm7sf2; Delta14-sterol reductase (lamin-B receptor): lbr (120547323).
* 14-Demethyllanosterol <=> 4alpha-Methylzymosterol-4-carboxylate. 14-Demethyllanosterol + 6 Ferrocytochrome b5 + 3 Oxygen + 6 H+ <=> 4alpha-Methylzymosterol-4-carboxylate + 6 Ferricytochrome b5 + 4 H2O (R07509, EC 1.14.18.9). Catalysed by methylsterol monooxygenase: msmo1 (120569140).
* 4alpha-Methylzymosterol <=> 4alpha-Carboxy-5alpha-cholesta-8,24-dien-3beta-ol. 4alpha-Methylzymosterol + 6 Ferrocytochrome b5 + 3 Oxygen + 6 H+ <=> 4alpha-Carboxy-5alpha-cholesta-8,24-dien-3beta-ol + 6 Ferricytochrome b5 + 4 H2O (R12403, EC 1.14.18.9). Catalysed by methylsterol monooxygenase: msmo1.
* 3-Oxo-OPC8-CoA <=> OPC6-CoA. OPC6-CoA + Acetyl-CoA <=> CoA + 3-Oxo-OPC8-CoA (R07891, EC 2.3.1.16). Catalysed by acetyl-CoA acyltransferase 1: acaa1 (120563663).
* 3-Oxo-OPC6-CoA <=> OPC4-CoA. OPC4-CoA + Acetyl-CoA <=> CoA + 3-Oxo-OPC6-CoA (R07895, EC 2.3.1.16). Catalysed by acetyl-CoA acyltransferase 1: acaa1.
* 3-Oxo-OPC4-CoA <=> (+)-7-Isojasmonic acid CoA. (+)-7-Isojasmonic acid CoA + Acetyl-CoA <=> CoA + 3-Oxo-OPC4-CoA (R07899, EC 2.3.1.16). Catalysed by acetyl-CoA acyltransferase 1: acaa1.
* Acetyl-CoA <=> Acetoacetyl-CoA. 2 Acetyl-CoA <=> CoA + Acetoacetyl-CoA (R00238, EC 2.3.1.16). Catalysed by acetyl-CoA acyltransferase 2: acaa2 (120561308); acetyl-CoA acyltransferase: hadhb (120547151); acetyl-CoA acyltransferase 1: acaa1.
* (S)-3-Hydroxy-3-methylglutaryl-CoA <=> (R)-Mevalonate. (R)-Mevalonate + CoA + 2 NADP+ <=> (S)-3-Hydroxy-3-methylglutaryl-CoA + 2 NADPH + 2 H+ (R02082, EC 1.1.1.34). Catalysed by hydroxymethylglutaryl-CoA reductase (NADPH): 120545781, hmgcra (120561365).
* L-Glutamate <=> L-Glutamyl-tRNA(Glu). tRNA(Glu) + L-Glutamate + ATP <=> L-Glutamyl-tRNA(Glu) + Diphosphate + AMP (R05578, EC 6.1.1.17). Catalysed by glutamyl-tRNA synthetase: ears2 (120558544); bifunctional glutamyl/prolyl-tRNA synthetase: eprs1 (120555209).
* Riboflavin <=> FMN. ATP + Riboflavin <=> ADP + FMN (R00549, EC 2.7.1.26). Catalysed by riboflavin kinase: rfk (120561430).
* FMN <=> FAD. ATP + FMN <=> Diphosphate + FAD (R00161, EC 2.7.7.2). Catalysed by FAD synthetase: flad1 (120563117).
* 4-Hydroxybenzoate + all-trans-Polyprenyl diphosphate <=> 4-Hydroxy-3-polyprenylbenzoate. all-trans-Polyprenyl diphosphate + 4-Hydroxybenzoate <=> 4-Hydroxy-3-polyprenylbenzoate + Diphosphate (R05000, EC 2.5.1.39). Catalysed by 4-hydroxybenzoate polyprenyltransferase: coq2 (120560358).
* D-Mannose 6-phosphate <=> D-Mannose 1-phosphate (R01818, EC 5.4.2.8). Catalysed by phosphomannomutase: pmm2 (120562113), pmm1 (120575092).
* L-Methionine <=> S-Adenosyl-L-methionine. Orthophosphate + Diphosphate + S-Adenosyl-L-methionine <=> ATP + L-Methionine + H2O (R00177, EC 2.5.1.6). Catalysed by S-adenosylmethionine synthetase: mat2b (120544153), mat2al (120544910), mat2aa (120545635), mat1a (120548105), 120550766, mat2ab (120560462).
* L-Tryptophan <=> Tryptamine. L-Tryptophan <=> Tryptamine + CO2 (R00685, EC 4.1.1.105, 4.1.1.28). Catalysed by aromatic-L-amino-acid/L-tryptophan decarboxylase: ddc (120562848), 120575570.
* Citrate <=> cis-Aconitate. Citrate <=> cis-Aconitate + H2O (R01325, EC 4.2.1.3). Catalysed by aconitate hydratase: aco2 (120551335), aco1 (120573238), 120574211.
* cis-Aconitate <=> Isocitrate. Isocitrate <=> cis-Aconitate + H2O (R01900, EC 4.2.1.3). Catalysed by aconitate hydratase: aco2, aco1, 120574211.
* (S)-Malate <=> Oxaloacetate. (S)-Malate + NAD+ <=> Oxaloacetate + NADH + H+ (R00342, EC 1.1.1.37). Catalysed by malate dehydrogenase: mdh2 (120561887).
* L-Aspartate <=> beta-Alanine. L-Aspartate <=> beta-Alanine + CO2 (R00489, EC 4.1.1.15). Catalysed by glutamate decarboxylase: gad2 (120551881).
* Phenylpyruvate <=> L-Phenylalanine. L-Phenylalanine + 2-Oxoglutarate <=> Phenylpyruvate + L-Glutamate (R00694, EC 2.6.1.1, 2.6.1.5). Catalysed by tyrosine aminotransferase: tat (120564441); aspartate aminotransferase, mitochondrial: 120556085.
* 24-Methylenecholesterol <=> 24-epi-Campesterol. 24-Methylenecholesterol + NADPH + H+ <=> 24-epi-Campesterol + NADP+ (R11096, EC 1.3.1.-). Catalysed by Delta24-sterol reductase: dhcr24.
* trans,trans-Farnesyl diphosphate <=> S-Farnesyl protein. trans,trans-Farnesyl diphosphate + Protein-cysteine <=> S-Farnesyl protein + Diphosphate (R09844, EC 2.5.1.58). Catalysed by protein farnesyltransferase subunit beta: fntb (120546595).
* S-Farnesyl protein <=> Protein C-terminal S-farnesyl-L-cysteine. S-Farnesyl protein + H2O <=> Protein C-terminal S-farnesyl-L-cysteine + Peptide (R09845, EC 3.4.24.84). Catalysed by STE24 endopeptidase: zmpste24 (120549734); intramembrane prenyl-peptidase: rce1a (120573201).
* Protein C-terminal S-farnesyl-L-cysteine <=> Protein C-terminal S-farnesyl-L-cysteine methyl ester. S-Adenosyl-L-methionine + Protein C-terminal S-farnesyl-L-cysteine <=> S-Adenosyl-L-homocysteine + Protein C-terminal S-farnesyl-L-cysteine methyl ester (R04496, EC 2.1.1.100). Catalysed by protein-S-isoprenylcysteine O-methyltransferase: icmt (120558320).
* Farnesylcysteine <=> 2-trans,6-trans-Farnesal. Farnesylcysteine + Oxygen + H2O <=> 2-trans,6-trans-Farnesal + L-Cysteine + Hydrogen peroxide (R09562, EC 1.8.3.5, 1.8.3.6). Catalysed by prenylcysteine oxidase / farnesylcysteine lyase: pcyox1 (120545542).
* Zymosterol <=> 5alpha-Cholest-8-en-3beta-ol. Zymosterol + NADPH + H+ <=> 5alpha-Cholest-8-en-3beta-ol + NADP+ (R07498, EC 1.3.1.72). Catalysed by Delta24-sterol reductase: dhcr24.
* Acetyl-CoA + Oxaloacetate <=> Citrate. ATP + Citrate + CoA <=> ADP + Orthophosphate + Acetyl-CoA + Oxaloacetate (R00352, EC 2.3.3.8). Catalysed by ATP citrate (pro-S)-lyase: aclyb (120551607), aclya (120574939).
* Acetyl-CoA <=> Malonyl-CoA. ATP + Acetyl-CoA + HCO3- <=> ADP + Orthophosphate + Malonyl-CoA (R00742, EC 6.4.1.2). Catalysed by acetyl-CoA carboxylase / biotin carboxylase 2: acacb (120560414); acetyl-CoA carboxylase / biotin carboxylase 1: 120543755.
* Acetaldehyde <=> Acetate. Acetaldehyde + NAD+ + H2O <=> Acetate + NADH + H+ (R00710, EC 1.2.1.3). Catalysed by aldehyde dehydrogenase family 9 member A1: 120563116, aldh9a1b (120568282); aldehyde dehydrogenase family 7 member A1: aldh7a1 (120566174).
* Acetate <=> Acetyl-CoA. ATP + Acetate + CoA <=> AMP + Diphosphate + Acetyl-CoA (R00235, EC 6.2.1.1). Catalysed by acetyl-CoA synthetase: 120546187, acss2 (120559313), acss2l (120568361).
* Propanoyl-CoA + Acetyl-CoA <=> 2-Methylacetoacetyl-CoA. Propanoyl-CoA + Acetyl-CoA <=> CoA + 2-Methylacetoacetyl-CoA (R00927, EC 2.3.1.16). Catalysed by acetyl-CoA acyltransferase 2: acaa2; acetyl-CoA acyltransferase: hadhb; acetyl-CoA acyltransferase 1: acaa1.
* Acetaldehyde <=> Acetate. Acetaldehyde + NADP+ + H2O <=> Acetate + NADPH + H+ (R00711, EC 1.2.1.5). Catalysed by aldehyde dehydrogenase (NAD(P)+): aldh3b4 (120560129).
* Very-long-chain acyl-CoA + Malonyl-CoA <=> Very-long-chain 3-oxoacyl-CoA. Very-long-chain acyl-CoA + Malonyl-CoA <=> Very-long-chain 3-oxoacyl-CoA + CO2 + CoA (R10825, EC 2.3.1.199). Catalysed by elongation of very long chain fatty acids protein 4: elovl4b (120547272), elovl4a (120562162), 120565288; elongation of very long chain fatty acids protein 7: elovl7a (120560298).
* 4-Hydroxybenzoate + all-trans-Nonaprenyl diphosphate <=> 3-Nonaprenyl-4-hydroxybenzoate. all-trans-Nonaprenyl diphosphate + 4-Hydroxybenzoate <=> Diphosphate + 3-Nonaprenyl-4-hydroxybenzoate (R07273, EC 2.5.1.39). Catalysed by 4-hydroxybenzoate polyprenyltransferase: coq2.
* L-Aspartate <=> Oxaloacetate. L-Aspartate + 2-Oxoglutarate <=> Oxaloacetate + L-Glutamate (R00355, EC 2.6.1.1). Catalysed by aspartate aminotransferase, mitochondrial: 120556085.
* Pyruvate <=> Phosphoenolpyruvate. ATP + Pyruvate <=> ADP + Phosphoenolpyruvate (R00200, EC 2.7.1.40). Catalysed by pyruvate kinase: pkma (120555686), 120563845.
* Pyruvate <=> Acetyl-CoA. Pyruvate + CoA + NAD+ <=> Acetyl-CoA + CO2 + NADH + H+ (R00209, EC 1.2.1.104). Catalysed by pyruvate dehydrogenase E1 component subunit beta: pdhb (120556866); dihydrolipoyl dehydrogenase: dldh; pyruvate dehydrogenase E2 component (dihydrolipoyllysine-residue acetyltransferase): dlat (120544370).
* Oxaloacetate <=> Phosphoenolpyruvate. GTP + Oxaloacetate <=> GDP + Phosphoenolpyruvate + CO2 (R00431, EC 4.1.1.32). Catalysed by phosphoenolpyruvate carboxykinase (GTP): pck2 (120552011).
* Oxaloacetate <=> Phosphoenolpyruvate. ITP + Oxaloacetate <=> IDP + Phosphoenolpyruvate + CO2 (R00726, EC 4.1.1.32). Catalysed by phosphoenolpyruvate carboxykinase (GTP): pck2.
* Sinapyl alcohol <=> Syringyl lignin (R03919, EC 1.11.1.7). Catalysed by peroxiredoxin 6: prdx6 (120566028), 120567998.
* 3,4-Dihydroxy-L-phenylalanine <=> Dopamine. 3,4-Dihydroxy-L-phenylalanine <=> Dopamine + CO2 (R02080, EC 4.1.1.28). Catalysed by aromatic-L-amino-acid/L-tryptophan decarboxylase: ddc, 120575570.
* Dopamine <=> 3,4-Dihydroxyphenylacetaldehyde. Dopamine + H2O + Oxygen <=> 3,4-Dihydroxyphenylacetaldehyde + Ammonia + Hydrogen peroxide (R04300, EC 1.4.3.21, 1.4.3.4). Catalysed by monoamine oxidase: maoa (120569844); primary-amine oxidase: aoc2 (120574984).
* L-Tyrosine <=> 3-(4-Hydroxyphenyl)pyruvate. L-Tyrosine + H2O + Oxygen <=> 3-(4-Hydroxyphenyl)pyruvate + Ammonia + Hydrogen peroxide (R00729, EC 1.4.3.2). Catalysed by L-amino-acid oxidase: il4i1 (120554194).
* L-Tyrosine <=> 3-(4-Hydroxyphenyl)pyruvate. L-Tyrosine + 2-Oxoglutarate <=> 3-(4-Hydroxyphenyl)pyruvate + L-Glutamate (R00734, EC 2.6.1.1, 2.6.1.5). Catalysed by tyrosine aminotransferase: tat; aspartate aminotransferase, mitochondrial: 120556085.
* L-Tyrosine <=> Tyramine. L-Tyrosine <=> Tyramine + CO2 (R00736, EC 4.1.1.28). Catalysed by aromatic-L-amino-acid/L-tryptophan decarboxylase: ddc, 120575570.
* L-Tyrosine <=> 3,4-Dihydroxy-L-phenylalanine. L-Tyrosine + Tetrahydrobiopterin + Oxygen <=> 3,4-Dihydroxy-L-phenylalanine + 4a-Hydroxytetrahydrobiopterin (R07212, EC 1.14.16.2). Catalysed by tyrosine 3-monooxygenase: 120553154, th (120563337).
* Coniferyl alcohol <=> Guaiacyl lignin (R02596, EC 1.11.1.7). Catalysed by peroxiredoxin 6: prdx6, 120567998.
* 4-Coumaryl alcohol <=> p-Hydroxyphenyl lignin (R04007, EC 1.11.1.7). Catalysed by peroxiredoxin 6: prdx6, 120567998.
* Menaquinol <=> 2,3-Epoxymenaquinone. 2,3-Epoxymenaquinone + Gla protein + H2O <=> Menaquinol + Gla protein precursor + CO2 + Oxygen (R09991, EC 4.1.1.90). Catalysed by vitamin K-dependent gamma-carboxylase: ggcx (120545554).
* Menaquinone <=> 2,3-Epoxymenaquinone. 2,3-Epoxymenaquinone + Dithiothreitol <=> Menaquinone + Oxidized dithiothreitol + H2O (R09992, EC 1.17.4.4). Catalysed by vitamin-K-epoxide reductase (warfarin-sensitive): vkorc1l1 (120543632), vkorc1 (120551015).
* Phylloquinone <=> Vitamin K1 epoxide. Phylloquinone + Oxidized dithiothreitol + H2O <=> Vitamin K1 epoxide + Dithiothreitol (R03511, EC 1.17.4.4). Catalysed by vitamin-K-epoxide reductase (warfarin-sensitive): vkorc1l1, vkorc1.
* Phylloquinol <=> Vitamin K1 epoxide. Gla protein + Vitamin K1 epoxide + H2O <=> Gla protein precursor + Phylloquinol + CO2 + Oxygen (R05144, EC 4.1.1.90). Catalysed by vitamin K-dependent gamma-carboxylase: ggcx.
* 2-Oxoglutarate <=> Succinyl-CoA. 2-Oxoglutarate + CoA + NAD+ <=> Succinyl-CoA + CO2 + NADH + H+ (R08549, EC 1.2.1.105). Catalysed by 2-oxoglutarate dehydrogenase E1 component: ogdhb (120545403), ogdhl (120548269), ogdha (120560951); dihydrolipoyl dehydrogenase: dldh; 2-oxoglutarate dehydrogenase E2 component (dihydrolipoamide succinyltransferase): 120547135, dlst (120549316).
* L-Glutamate <=> L-Glutamyl 5-phosphate. ATP + L-Glutamate <=> ADP + L-Glutamyl 5-phosphate (R00239, EC 2.7.2.11). Catalysed by delta-1-pyrroline-5-carboxylate synthetase: 120547848, aldh18a1 (120551588).
* Uroporphyrinogen I <=> Coproporphyrinogen I. Uroporphyrinogen I <=> Coproporphyrinogen I + 4 CO2 (R04972, EC 4.1.1.37). Catalysed by uroporphyrinogen decarboxylase: urod.
* 3-Phospho-D-glycerate <=> 3-Phospho-D-glyceroyl phosphate. ATP + 3-Phospho-D-glycerate <=> ADP + 3-Phospho-D-glyceroyl phosphate (R01512, EC 2.7.2.3). Catalysed by phosphoglycerate kinase: pgk1 (120544012).
* L-Serine <=> Pyruvate. L-Serine <=> Pyruvate + Ammonia (R00220, EC 4.3.1.19). Catalysed by threonine dehydratase: 120547698.
* L-Serine <=> O-Phospho-L-serine. O-Phospho-L-serine + H2O <=> L-Serine + Orthophosphate (R00582, EC 3.1.3.3). Catalysed by phosphoserine phosphatase: psph (120575066).
* O-Phospho-L-serine <=> 3-Phosphonooxypyruvate. O-Phospho-L-serine + 2-Oxoglutarate <=> 3-Phosphonooxypyruvate + L-Glutamate (R04173, EC 2.6.1.52). Catalysed by phosphoserine aminotransferase: psat1 (120560744).
* L-Cystathionine <=> L-Homocysteine. L-Cystathionine + H2O <=> L-Homocysteine + Ammonia + Pyruvate (R01286, EC 4.4.1.13). Catalysed by kynurenine---oxoglutarate transaminase / cysteine-S-conjugate beta-lyase / glutamine---phenylpyruvate transaminase: kyat1 (120546061), 120565715.
* 2-Phospho-D-glycerate <=> 3-Phospho-D-glycerate (R01518, EC 5.4.2.11). Catalysed by 2,3-bisphosphoglycerate-dependent phosphoglycerate mutase: pgam2 (120545804), 120548349, pgam1b (120554556); bisphosphoglycerate/phosphoglycerate mutase: bpgm (120563941).
* Ammonia <=> L-Glutamine. L-Glutamine + H2O <=> L-Glutamate + Ammonia (R00256, EC 3.5.1.2, 6.3.5.5). Catalysed by glutaminase: 120554214, glsb (120569563); carbamoyl-phosphate synthase / aspartate carbamoyltransferase / dihydroorotase: cad.
* L-Proline <=> (S)-1-Pyrroline-5-carboxylate. L-Proline + Quinone <=> (S)-1-Pyrroline-5-carboxylate + Hydroquinone (R01253, EC 1.5.5.2). Catalysed by proline dehydrogenase: prodha (120545664).
* ATP + Glycerol <=> ADP + sn-Glycerol 3-phosphate (R00847, EC 2.7.1.30). Catalysed by glycerol kinase: gk (120554313).
* ATP + Glycerone <=> ADP + Glycerone phosphate (R01011, EC 2.7.1.29). Catalysed by triose/dihydroxyacetone kinase / FAD-AMP lyase (cyclizing): tkfc (120572311).
* Links 1-Acylglycerol and Glycerol. 1-Acylglycerol + H2O <=> Glycerol + Fatty acid (R01351, EC 3.1.1.23). Catalysed by acylglycerol lipase: mgll (120558936); abhydrolase domain-containing protein 16A: abhd16a (120562138).
* Links Glycerol and D-Glyceraldehyde. Glycerol + NAD+ <=> D-Glyceraldehyde + NADH + H+ (R01036, EC 1.1.1.21). Catalysed by aldehyde reductase: 120553448.
* Links D-Glyceraldehyde and D-Glycerate. D-Glyceraldehyde + NAD+ + H2O <=> D-Glycerate + NADH + H+ (R01752, EC 1.2.1.3). Catalysed by aldehyde dehydrogenase family 9 member A1: 120563116, aldh9a1b; aldehyde dehydrogenase family 7 member A1: aldh7a1.
* Links Triacylglycerol and 1,2-Diacyl-sn-glycerol. Triacylglycerol + H2O <=> 1,2-Diacyl-sn-glycerol + Fatty acid (R02250, EC 3.1.1.3). Catalysed by bile salt-stimulated lipase: 120544997; patatin-like phospholipase domain-containing protein 2: pnpla2 (120564495); endothelial lipase: lipg (120560991).
* 1,2-Diacyl-sn-glycerol <=> Phosphatidate. Phosphatidate + H2O <=> 1,2-Diacyl-sn-glycerol + Orthophosphate (R02239, EC 3.1.3.4). Catalysed by phospholipid phosphatase: plpp1a (120545994), plpp2a (120549264), 120561162, plpp2b (120565511), plpp3 (120566004), 120568033, ppap2d (120574535); phosphatidate phosphatase LPIN: lpin1b (120546727), 120552316, lpin1a (120555633), lpin2 (120568754); diacylglycerol diphosphate phosphatase / phosphatidate phosphatase: plpp4 (120548512), plpp5 (120560967).
